filtered-Reactions.tbl (DriesClose/Validation-PaRMMoSaHN): pyrimidine deoxyribonucleotides dephosphorylation
Organism: an organism or community that the file does not name
15 reactions and 1 gene.

- H2O + NAD -> 2 H+ + AMP + Nicotinamide ribonucleotide in the cytosol. NAD+ phosphohydrolase (EC 3.6.1.23, 3.6.1.9, 3.6.1.19), encoded by KDHFCO_01010.
- H2O + FAD -> 2 H+ + AMP + FMN in the cytosol. FAD nucleotidohydrolase (EC 3.6.1.23, 3.6.1.9, 3.6.1.19), encoded by KDHFCO_01010.
- H2O + UDP-glucose -> 2 H+ + UMP + Glucose-1-phosphate in the cytosol. UDP-glucose glucophosphohydrolase (EC 3.6.1.23, 3.6.1.9, 3.6.1.19), encoded by KDHFCO_01010.
- H2O + GTP -> PPi + 2 H+ + GMP in the cytosol. GTP diphosphohydrolase (diphosphate-forming) (EC 3.6.1.23, 3.6.1.9, 3.6.1.19), encoded by KDHFCO_01010.
- H2O + 3-phosphoadenylylsulfate -> 2 H+ + Adenosine 3-5-bisphosphate + Sulfate in the cytosol. 3'-phosphoadenylyl-sulfate sulfohydrolase (EC 3.6.1.23, 3.6.1.9, 3.6.1.19), encoded by KDHFCO_01010.
- H2O + UTP -> PPi + 2 H+ + UMP in the cytosol. Uridine triphosphate pyrophosphohydrolase (EC 3.6.1.23, 3.6.1.9, 3.6.1.19), encoded by KDHFCO_01010.
- H2O + ITP -> PPi + 2 H+ + IMP in the cytosol. Inosine 5'-triphosphate pyrophosphohydrolase (EC 3.6.1.23, 3.6.1.9, 3.6.1.19), encoded by KDHFCO_01010.
- H2O + dGTP -> PPi + 2 H+ + dGMP in the cytosol. 2'-Deoxyguanosine 5'-triphosphate diphosphohydrolase (EC 3.6.1.23, 3.6.1.9, 3.6.1.19), encoded by KDHFCO_01010.
- H2O + dUTP -> PPi + 2 H+ + dUMP in the cytosol. dUTP nucleotidohydrolase (EC 3.6.1.23, 3.6.1.9, 3.6.1.19), encoded by KDHFCO_01010.
- H2O + XTP -> PPi + 2 H+ + XMP in the cytosol. XTP pyrophosphohydrolase (EC 3.6.1.23, 3.6.1.9, 3.6.1.19), encoded by KDHFCO_01010.
- H2O + Deamido-NAD -> 2 H+ + AMP + Nicotinate ribonucleotide in the cytosol. Deamino-NAD+ nucleotidohydrolase (EC 3.6.1.23, 3.6.1.9, 3.6.1.19), encoded by KDHFCO_01010.
- H2O + Dephospho-CoA -> 2 H+ + AMP + Phosphopantetheine in the cytosol. Dephospho-CoA nucleotidohydrolase (EC 3.6.1.23, 3.6.1.9, 3.6.1.19), encoded by KDHFCO_01010.
- H2O + dITP -> PPi + 2 H+ + dIMP in the cytosol. 2'-Deoxyinosine-5'-triphosphate pyrophosphohydrolase (EC 3.6.1.23, 3.6.1.9, 3.6.1.19), encoded by KDHFCO_01010.
- H2O + Dinucleotide -> 2 Mononucleotide in the cytosol. Dinucleotide nucleotidohydrolase (EC 3.6.1.23, 3.6.1.9, 3.6.1.19), encoded by KDHFCO_01010.
- H2O + 6-Thioinosine-5'-triphosphate -> PPi + H+ + 6-Thioinosine 5'-monophosphate in the cytosol. inosine triphosphate pyrophosphatase (EC 3.6.1.23, 3.6.1.9, 3.6.1.19), encoded by KDHFCO_01010.